results_no_weight_file (opencobra/cobratoolbox): formaldehyde assimilation I (serine pathway)
Organism: Escherichia coli str. K-12 substr. MG1655
3 reactions.
The model file names no subsystems; reactions are grouped by the subsystem or pathway that their identifiers have in BiGG, VMH, KEGG or MetaCyc, so a group may be only a fragment of its pathway.

- fald + thf <-> 5,10-Methylenetetrahydrofolate in the cytosol. formaldehyde thf binding, no gene assigned.
- fald + thf <-> 5,10-Methylenetetrahydrofolate in the extracellular space. formaldehyde thf binding, no gene assigned.
- fald + thf <-> 5,10-Methylenetetrahydrofolate in the periplasm. formaldehyde thf binding, no gene assigned.